mergedModel (LewisLabUCSD/celegans_reconciliation): Starch and sucrose metabolism
Organism: Caenorhabditis elegans
15 reactions and 21 genes.

reaction | equation | compartment | EC | gene rule | PMID
RC00028: maltose glucohydrolase | H2O + Maltose -> 2 alpha-D-Glucose | cytosol | - | aagr-1 or aagr-2 | -
RC00306: cellobiose glucohydrolase | H2O + Cellobiose -> 2 Beta-D-glucose | cytosol | - | klo-1 or klo-2 | -
RC01384: UDP-D-glucuronate carboxy-lyase (UDP-D-xylose-forming) | UDP-D-glucuronate + H+ -> CO2 + UDP-D-xylose | cytosol | - | sqv-1 | -
DMN0084: UDP-4-dehydro-6-deoxy-D-glucose demand | UDP-D-xylose -> | cytosol | - | NA | -
RC02737: trehalose 6-phosphate synthase | Alpha-D-glucose 6-phosphate + UDPglucose -> H+ + UDP + alpha,alpha-Trehalose 6-phosphate | cytosol | - | tps-1 or tps-2 | -
RC02778: Trehalose-6-phosphate phosphohydrolase | H2O + alpha,alpha-Trehalose 6-phosphate -> Trehalose + Phosphate | cytosol | - | gob-1 | -
RC00010: alpha,alpha-trehalose glucohydrolase | H2O + Trehalose -> 2 Beta-D-glucose | cytosol | - | tre-1 or tre-2 or tre-3 or tre-4 or tre-5 | -
SNK0013: trehalose sink | Trehalose -> | cytosol | - | NA | -
RC03681: glycogenin; glycogen synthase | UDPglucose -> H+ + UDP + non-branching glycogen | cytosol | - | (M116.2 or gyg-1 or gyg-2) and gsy-1 | -
RC02110: 1,4-alpha-D-Glucan:1,4-alpha-D-glucan 6-alpha-D-(1,4-alpha-D-glucano)-transferase | non-branching glycogen -> Glycogen C6H10O5 | cytosol | - | T04A8.7 | -
RCC0043: glycogen phosphorylase | 0.5 Phosphate + Glycogen C6H10O5 -> 0.5 D-Glucose 1-phosphate + 0.5 Limited dextrin 1 | cytosol | - | pygl-1 | -
RCC0044: dextrin transglycosylase | Limited dextrin 1 -> Limited dextrin 2 | cytosol | - | agl-1 | -
RCC0045: Dextrin 6-alpha-D-glucanohydrolase | 0.2 H2O + Limited dextrin 2 -> 0.2 Beta-D-glucose + 0.8 Limited dextrin 3 | cytosol | - | agl-1 | -
RCC0046: dextrin phosphorylase | Phosphate + Limited dextrin 3 -> D-Glucose 1-phosphate | cytosol | - | pygl-1 | -
SNK0012: glycogen sink | Glycogen C6H10O5 -> | cytosol | - | NA | -

Genes: NA, tre-1, tre-2, tre-3, tre-4, tre-5, aagr-1, aagr-2, klo-1, klo-2, sqv-1, T04A8.7, tps-1, tps-2, gob-1, M116.2, gyg-1, gyg-2, gsy-1, pygl-1, agl-1